Nucleotide metabolism in Homo sapiens
Subsystem of HS_578T (SysBioChalmers/EnzymeConstrained_humanModels), a genome-scale metabolic model of Homo sapiens. It holds 112 reactions and 141 genes.

reaction | equation | compartment | EC | gene rule | PMID
HMR_3965 | dUDP + H2O → dUMP + H+ + Pi | cytosol | 3.6.1.23 | DUT | -
HMR_3968 | ADP + dUDP ⇌ ATP + dUMP | cytosol | 2.7.4.9 | DTYMK | -
Nucleoside-Triphosphate Diphosphatase | ATP + H2O → AMP + H+ + PPi | mitochondria | 3.6.1.19 | ITPA | -
HMR_3967 | CDP + GDP ⇌ CMP + GTP | cytosol | 2.7.4.14 | CMPK1 | -
HMR_3999 | ADP + H2O → AMP + H+ + Pi | extracellular | 3.6.1.5 | ENTPD1 | 11278936
HMR_4024 | ADP + CDP ⇌ ATP + CMP | cytosol | 2.7.4.14, 2.7.4.25 | CMPK1 | 10462544, 11912132, 132087, 7581800, 8867780
HMR_4026 | ADP + CDP ⇌ ATP + CMP | mitochondria | 2.7.4.14 | CMPK2 | 10462544, 11912132, 132087, 7581800, 8867780
HMR_4054 | ATP + thymidine → ADP + dTMP + H+ | cytosol | 2.7.1.21 | TK1 | 1063125, 14519855, 3457791
HMR_4061 | H2O + UTP → H+ + Pi + UDP | extracellular | 3.6.1.39, 3.6.1.5 | ENTPD1 | 15652174, 16752921, 17095758
HMR_4083 | adenosine + ATP → ADP + AMP + H+ | mitochondria | - | ADK or DCK | -
HMR_4136 | GTP + H2O → GDP + H+ + Pi | extracellular | 3.6.5.1, 3.6.5.2, 3.6.5.3, 3.6.5.4, 3.6.5.5, 3.6.5.6 | DNM2 or DNM1L or EEF1A2 or DNM1 or ENTPD1 or EFL1 or EEF1A1 or GFM2 or EEF2 or GFM1 or CANT1 or TUFM or ENTPD5 or ENTPD4 or ENTPD6 | 15652174, 16752921, 17095758
HMR_4180 | ATP + cytidine → ADP + CMP + H+ | cytosol | 2.7.1.48 | UCK1 or UCK2 or UCKL1 | 132087, 64250
HMR_4185 | ATP + H+ + sulfate → adenylyl sulfate + PPi | cytosol | 2.7.7.4 | PAPSS1 or PAPSS2 | 10679223
HMR_4186 | adenylyl sulfate + ATP → ADP + H+ + PAPS | cytosol | 2.7.1.25 | PAPSS1 or PAPSS2 | 10679223, 11931637
HMR_4342 | H2O + IDP → H+ + IMP + Pi | extracellular | 3.6.1.5, 3.6.1.6 | ENTPD1 or CANT1 or ENTPD5 or ENTPD4 or ENTPD6 | 15652174, 16752921, 17095758
HMR_4483 | ATP + thymidine → ADP + dTMP + H+ | mitochondria | 2.7.1.21 | TK2 | 1063125, 14519855, 3457791
HMR_4516 | dCDP + H2O → dCMP + H+ + Pi | cytosol | 3.6.1.12 | DCTPP1 | 6121703
HMR_4507 | dCMP + H2O → dUMP + NH3 | cytosol | 3.5.4.12 | DCTD | 8448179
HMR_8450 | dCDP + dGDP ⇌ dCMP + dGTP | cytosol | 2.7.4.14 | CMPK1 | -
HMR_8452 | 2 dCDP ⇌ dCMP + dCTP | cytosol | 2.7.4.14 | CMPK1 | -
HMR_8454 | dADP + dCDP ⇌ dATP + dCMP | cytosol | 2.7.4.14 | CMPK1 | -
HMR_7160 | 0.3 dATP + 0.2 dCTP + 0.2 dGTP + 0.3 dTTP → DNA + PPi | cytosol | 2.7.7.7 | (POLE4 and POLE3) or (POLD1 and POLD3 and POLD2 and POLD4) or (POLA2 and POLA1) or (POLA2 and POLD1 and POLD3 and POLE2 and POLA1 and POLD2 and POLE4 and POLE3 and POLD4 and POLE) or REV3L or POLQ or POLB or POLI or RFC5 or TENT4A or POLK or POLM or MYBBP1A or POLG or POLL or POLH or POLG2 | -
HMR_7163 | DNA + H2O → 0.3 dAMP + 0.2 dCMP + 0.2 dGMP + 0.3 dTMP | cytosol | 3.1.11.2 | (RAD1 and RAD9A) or ENSG00000164053 or TREX1 | -
HMR_7802 | 2 dADP ⇌ dAMP + dATP | cytosol | 2.7.4.3 | AK5 | -
HMR_7869 | dADP + UDP ⇌ dATP + UMP | cytosol | 2.7.4.14 | CMPK1 | -
HMR_8469 | CDP + dADP ⇌ CMP + dATP | cytosol | 2.7.4.14 | CMPK1 | -
HMR_7863 | CDP + UDP ⇌ CTP + UMP | cytosol | 2.7.4.14 | CMPK1 | -
HMR_7161 | 0.18 ATP + 0.3 CTP + 0.34 GTP + 0.18 UTP → PPi + RNA | cytosol | 2.7.7.6, 2.7.7.19, 2.7.7.52 | (POLR3G or POLR3GL) and (PAPOLA or PAPOLG or TENT2) and (TUT7 or TUT4 or TUT1) and (ENSG00000181222 or ENSG00000284832) and (POLR3E or ENSG00000284282) and (POLR1H or ENSG00000206502 or ENSG00000224859 or ENSG00000233795 or ENSG00000235176 or ENSG00000235443 or ENSG00000236808 or ENSG00000236949) and POLR2J and POLR3B and POLR2B and POLR1A and POLR2E and POLRMT and POLR2F and POLR3H and POLR2C and POLR2I and MTPAP and POLR1B and POLR3F and POLR1E and POLR2D and POLR2K and POLR3A and POLR3K and POLR2H and POLR2G and POLR3D and POLR1C and POLR2L and POLR3C and ENSG00000186184 | -
HMR_7164 | H2O + RNA → 0.18 AMP + 0.3 CMP + 0.34 GMP + 0.18 UMP | cytosol | 3.1.11.2 | (RAD1 and RAD9A) or ENSG00000164053 or TREX1 | -
HMR_7865 | 2 UDP ⇌ UMP + UTP | cytosol | 2.7.4.14 | CMPK1 | -
HMR_7867 | GDP + UDP ⇌ GTP + UMP | cytosol | 2.7.4.14 | CMPK1 | -
HMR_7871 | dCDP + UDP ⇌ dCTP + UMP | cytosol | 2.7.4.14 | CMPK1 | -
HMR_8471 | CDP + dCDP ⇌ CMP + dCTP | cytosol | 2.7.4.14 | CMPK1 | -
HMR_7873 | dGDP + UDP ⇌ dGTP + UMP | cytosol | 2.7.4.14 | CMPK1 | -
HMR_8448 | CDP + dGDP ⇌ CMP + dGTP | cytosol | 2.7.4.14 | CMPK1 | -
HMR_8456 | dCDP + UDP ⇌ dCMP + UTP | cytosol | 2.7.4.14 | CMPK1 | -
HMR_8461 | dCDP + GDP ⇌ dCMP + GTP | cytosol | 2.7.4.3 | AK5 | -
HMR_8463 | CDP + dCDP ⇌ CTP + dCMP | cytosol | 2.7.4.14 | CMPK1 | -
HMR_8465 | 2 CDP ⇌ CMP + CTP | cytosol | 2.7.4.14 | CMPK1 | -
HMR_8467 | CDP + UDP ⇌ CMP + UTP | cytosol | 2.7.4.14 | CMPK1 | -
HMR_4601 | ATP + deoxyguanosine → ADP + dGMP + H+ | mitochondria | 2.7.1.113 | DGUOK | 15748706
HMR_4633 | ATP + deoxyadenosine → ADP + dAMP + H+ | cytosol | 2.7.1.76 | ADA | 11812127, 202960
HMR_4680 | 2-deoxy-D-ribose-1-phosphate + uracil ⇌ deoxyuridine + Pi | cytosol | 2.4.2.3 | UPP1 | 14038100, 14156740, 6198074, 7838140
HMR_4641 | ATP + deoxyuridine → ADP + dUMP + H+ | cytosol | 2.7.1.21 | TK1 | 1063125, 16630572, 3457791
HMR_4806 | 10-formyl-THF + GAR → H+ + N-formyl-GAR + THF | cytosol | 2.1.2.2 | GART | 11381136, 4084560, 9265631
HMR_7162 | 0.18 ADP + 0.3 CDP + 0.34 GDP + 0.18 UDP → Pi + RNA | cytosol | 2.7.7.8 | (POLR3G or POLR3GL) and (PAPOLA or PAPOLG or TENT2) and (TUT7 or TUT4 or TUT1) and (ENSG00000181222 or ENSG00000284832) and (POLR3E or ENSG00000284282) and (POLR1H or ENSG00000206502 or ENSG00000224859 or ENSG00000233795 or ENSG00000235176 or ENSG00000235443 or ENSG00000236808 or ENSG00000236949) and POLR2J and POLR3B and POLR2B and POLR1A and POLR2E and POLRMT and POLR2F and POLR3H and POLR2C and POLR2I and MTPAP and POLR1B and POLR3F and POLR1E and POLR2D and POLR2K and POLR3A and POLR3K and POLR2H and POLR2G and POLR3D and POLR1C and POLR2L and POLR3C and ENSG00000186184 | -
HMR_7713 | AMP + H2O → adenosine + Pi | lysosome | 3.1.3.5 | NT5C2 or NT5C3A or NT5C or NT5E or NT5C3B or NT5M | -
HMR_7716 | H2O + UMP → Pi + uridine | lysosome | 3.1.3.5 | NT5C2 or NT5C3A or NT5C or NT5E or NT5C3B or NT5M | -
HMR_7721 | CMP + H2O → cytidine + Pi | lysosome | 3.1.3.5 | NT5C2 or NT5C3A or NT5C or NT5E or NT5C3B or NT5M | -
HMR_7725 | dTMP + H2O → Pi + thymidine | lysosome | 3.1.3.- | NT5C2 or NT5C3A or NT5C or NT5E or NT5C3B or NT5M | -
HMR_7728 | GMP + H2O → guanosine + Pi | lysosome | 3.1.3.5 | NT5C2 or NT5C3A or NT5C or NT5E or NT5C3B or NT5M | -
HMR_7800 | ADP + GDP ⇌ AMP + GTP | cytosol | 2.7.4.3 | AK5 | -
HMR_7801 | ADP + GDP ⇌ AMP + GTP | mitochondria | 2.7.4.10 | AK3 | -
HMR_7866 | 2 UDP ⇌ UMP + UTP | nucleus | 2.7.4.14 | CMPK1 | -
HMR_7864 | CDP + UDP ⇌ CTP + UMP | nucleus | 2.7.4.14 | CMPK1 | -
HMR_7885 | ADP + CTP ⇌ ATP + CDP | nucleus | 2.7.4.6 | NME1-NME2 or NME1 or NME2 | -
HMR_8449 | CDP + dGDP ⇌ CMP + dGTP | nucleus | 2.7.4.14 | CMPK1 | -
HMR_7874 | dGDP + UDP ⇌ dGTP + UMP | nucleus | 2.7.4.14 | CMPK1 | -
HMR_7888 | ADP + dGTP ⇌ ATP + dGDP | nucleus | 2.7.4.6 | NME1-NME2 or NME1 or NME2 | -
HMR_8451 | dCDP + dGDP ⇌ dCMP + dGTP | nucleus | 2.7.4.14 | CMPK1 | -
HMR_8453 | 2 dCDP ⇌ dCMP + dCTP | nucleus | 2.7.4.14 | CMPK1 | -
HMR_8455 | dADP + dCDP ⇌ dATP + dCMP | nucleus | 2.7.4.14 | CMPK1 | -
HMR_7870 | dADP + UDP ⇌ dATP + UMP | nucleus | 2.7.4.14 | CMPK1 | -
HMR_7892 | ADP + dATP ⇌ ATP + dADP | nucleus | 2.7.4.6 | NME1-NME2 or NME1 or NME2 | -
HMR_8470 | CDP + dADP ⇌ CMP + dATP | nucleus | 2.7.4.14 | CMPK1 | -
HMR_7868 | GDP + UDP ⇌ GTP + UMP | nucleus | 2.7.4.14 | CMPK1 | -
HMR_7872 | dCDP + UDP ⇌ dCTP + UMP | nucleus | 2.7.4.14 | CMPK1 | -
HMR_7891 | ADP + dCTP ⇌ ATP + dCDP | nucleus | 2.7.4.6 | NME1-NME2 or NME1 or NME2 | -
HMR_8457 | dCDP + UDP ⇌ dCMP + UTP | nucleus | 2.7.4.14 | CMPK1 | -
HMR_8459 | ADP + dCDP ⇌ ATP + dCMP | nucleus | 2.7.4.14 | CMPK1 | -
HMR_8460 | CDP + dCDP ⇌ CTP + dCMP | nucleus | 2.7.4.14 | CMPK1 | -
HMR_8466 | 2 CDP ⇌ CMP + CTP | nucleus | 2.7.4.14 | CMPK1 | -
HMR_8462 | dCDP + GDP ⇌ dCMP + GTP | nucleus | 2.7.4.14 | CMPK1 | -
HMR_8478 | ADP + dCMP + H+ ⇌ ATP + deoxycytidine | nucleus | 2.7.1.74 | DCK | -
HMR_8479 | dCMP + H+ + UDP ⇌ deoxycytidine + UTP | nucleus | 2.7.1.74 | DCK | -
HMR_7884 | ADP + UTP ⇌ ATP + UDP | nucleus | 2.7.4.6 | NME1-NME2 or NME1 or NME2 | -
HMR_8468 | CDP + UDP ⇌ CMP + UTP | nucleus | 2.7.4.14 | CMPK1 | -
HMR_8472 | CDP + dCDP ⇌ CMP + dCTP | nucleus | 2.7.4.14 | CMPK1 | -
HMR_7876 | ADP + UDP ⇌ ATP + UMP | nucleus | 2.7.4.14 | CMPK1 | -
HMR_8458 | ADP + CDP ⇌ ATP + CMP | nucleus | 2.7.4.14 | CMPK1 | -
HMR_8464 | CDP + GDP ⇌ CMP + GTP | nucleus | 2.7.4.14 | CMPK1 | -
HMR_7875 | ADP + UDP ⇌ ATP + UMP | mitochondria | 2.7.4.14 | CMPK2 | -
HMR_7717 | H2O + UMP → Pi + uridine | mitochondria | - | NT5C2 or NT5C3A or NT5C or NT5E or NT5C3B or NT5M | -
HMR_7878 | ADP + dITP ⇌ ATP + dIDP | cytosol | 2.7.4.6 | NME1-NME2 or NME3 or NME4 or NME7 or NME6 or NME1 or NME2 | -
HMR_7879 | dITP + H2O → dIMP + H+ + PPi | cytosol | 3.6.1.19 | ITPA | -
HMR_7880 | dIMP + H2O → deoxyinosine + Pi | cytosol | 3.1.3.- | NT5C | -
HMR_7881 | ADP + dITP ⇌ ATP + dIDP | nucleus | 2.7.4.6 | NME1-NME2 or NME1 or NME2 | -
HMR_7882 | ADP + GTP ⇌ ATP + GDP | nucleus | 2.7.4.6 | NME1-NME2 or NME1 or NME2 | -
HMR_7883 | ADP + UTP ⇌ ATP + UDP | mitochondria | 2.7.4.6 | NME1-NME2 or NME3 or NME4 or NME7 or NME6 or NME1 or NME2 | -
HMR_7886 | ADP + dTTP ⇌ ATP + dTDP | mitochondria | 2.7.4.6 | NME1-NME2 or NME3 or NME4 or NME7 or NME6 or NME1 or NME2 | -
HMR_7887 | ADP + dTTP ⇌ ATP + dTDP | nucleus | 2.7.4.6 | NME1-NME2 or NME1 or NME2 | -
HMR_7889 | ADP + dUTP ⇌ ATP + dUDP | nucleus | 2.7.4.6 | NME1-NME2 or NME1 or NME2 | -
HMR_7890 | ADP + dCTP ⇌ ATP + dCDP | mitochondria | 2.7.4.6 | NME1-NME2 or NME3 or NME4 or NME7 or NME6 or NME1 or NME2 | -
HMR_7893 | ADP + ITP ⇌ ATP + IDP | nucleus | 2.7.4.6 | NME1-NME2 or NME1 or NME2 | -
HMR_8083 | cGMP + H2O → GMP + H+ | nucleus | 3.1.4.35 | PDE4A or PDE8A or ENSG00000112541 or PDE4D or IL18BP or PDE5A or PDE1C or PDE6D or PDE7B or PDE3A or PDE2A or PDE7A | -
HMR_8085 | cGMP + H2O → GMP + H+ | Golgi apparatus | 3.1.4.17 | PDE4A or PDE8A or ENSG00000112541 or PDE4D or IL18BP or PDE5A or PDE1C or PDE6D or PDE7B or PDE3A or PDE2A or PDE7A | -
HMR_8087 | cAMP + H2O → AMP + H+ | Golgi apparatus | 3.1.4.17 | PDE4A or PDE8A or ENSG00000112541 or PDE4D or IL18BP or PDE5A or PDE1C or PDE6D or PDE7B or PDE3A or PDE2A or PDE7A | -
HMR_8443 | ADP-glucose + H2O → AMP + glucose-1-phosphate + 2 H+ | cytosol | 3.6.1.13 | NUDT5 or ADPRM or NUDT9 | -
HMR_8444 | ADP-mannose + H2O → AMP + 2 H+ + mannose-1-phosphate | cytosol | 3.6.1.13 | NUDT5 or ADPRM or NUDT9 | -
HMR_8473 | deoxyadenosine + H2O → deoxyinosine + NH3 | extracellular | 3.5.4.4 | ADA | -
HMR_8474 | ATP + 2 H2O → AMP + 2 H+ + 2 Pi | extracellular | 3.6.1.5, 3.6.1.6, 3.6.1.42 | ENTPD1 or CANT1 or ENTPD5 or ENTPD4 or ENTPD6 | -
HMR_8477 | ADP + dCMP + H+ ⇌ ATP + deoxycytidine | mitochondria | - | DCK | -
HMR_8482 | H+ + NADPH + oxidized thioredoxin → NADP+ + thioredoxin | mitochondria | 1.8.1.9 | TXNRD2 or TXNRD3 or TXNRD1 | -
HMR_8483 | dUTP + H2O → dUMP + H+ + PPi | nucleus | 3.6.1.23 | DUT | -
HMR_8485 | H2O + UDP → H+ + Pi + UMP | Golgi apparatus | 3.6.1.6 | CANT1 or ENTPD4 or ENTPD6 | -
HMR_8486 | adenosine + Pi ⇌ adenine + ribose-1-phosphate | cytosol | 2.4.2.1 | PNP | -
HMR_8487 | H2O + UMP → Pi + uridine | extracellular | 3.1.3.5 | NT5C3A or NT5E | -
HMR_8488 | H2O + XTP → H+ + PPi + xanthosine-5-phosphate | cytosol | 3.6.1.19 | ITPA | -
HMR_8489 | H2O + ITP → H+ + IMP + PPi | cytosol | 3.6.1.19 | ITPA | -
HMR_4640 | ATP + dUMP → ADP + dUDP | mitochondria | 2.7.4.4, 2.7.4.9 | DTYMK | 13363863
HMR_6625 | ATP + deoxyuridine → ADP + dUMP + H+ | mitochondria | 2.7.1.21 | TK2 | -
HMR_6626 | dUMP + H2O → deoxyuridine + Pi | mitochondria | 3.1.3.- | NT5C or NT5M | -

Genes: DUT, ITPA, CMPK1, DTYMK, ENTPD1, CMPK2, TK1, ADK, DCK, DNM2, DNM1L, EEF1A2, DNM1, EFL1, EEF1A1, GFM2, EEF2, GFM1, CANT1, TUFM, ENTPD5, ENTPD4, ENTPD6, UCK1, UCK2, UCKL1, PAPSS1, PAPSS2, TK2, DCTD, DCTPP1, DGUOK, ADA, UPP1, GART, NT5C, NT5M, POLE4, POLE3, POLD1, POLD3, POLD2, POLD4, POLA2, POLA1, POLE2, POLE, REV3L, POLQ, POLB, POLI, RFC5, TENT4A, POLK, POLM, MYBBP1A, POLG, POLL, POLH, POLG2, POLR3G, POLR3GL, PAPOLA, PAPOLG, TENT2, TUT7, TUT4, TUT1, ENSG00000181222, ENSG00000284832, POLR3E, ENSG00000284282, POLR1H, ENSG00000206502, ENSG00000224859, ENSG00000233795, ENSG00000235176, ENSG00000235443, ENSG00000236808, ENSG00000236949, POLR2J, POLR3B, POLR2B, POLR1A, POLR2E, POLRMT, POLR2F, POLR3H, POLR2C, POLR2I, MTPAP, POLR1B, POLR3F, POLR1E, POLR2D, POLR2K, POLR3A, POLR3K, POLR2H, POLR2G, POLR3D, POLR1C, POLR2L, POLR3C, ENSG00000186184, RAD1, RAD9A, ENSG00000164053, TREX1, NT5C2, NT5C3A, NT5E, NT5C3B, AK5, AK3, NME1-NME2, NME3, NME4, NME7, NME6, NME1, NME2, PDE4A, PDE8A, ENSG00000112541, PDE4D, IL18BP, PDE5A, PDE1C, PDE6D, PDE7B, PDE3A, PDE2A, PDE7A, NUDT5, ADPRM, NUDT9, TXNRD2, TXNRD3, TXNRD1, PNP